One subsystem of AGORA2 Escherichia coli EC4100B, a genome-scale metabolic model of Escherichia coli EC4100B, version 2.01: 1160 reactions (part 1 of 5).

1. 1,5-Diaminopentane diffusion extracellular to periplasm
   1,5-Diaminopentane [extracellular space] ⇌ 1,5-Diaminopentane [periplasm]

2. Lysine/Cadaverine antiporter, periplasmatic
   1,5-Diaminopentane [cytosol] + H+ [periplasm] + L-lysine [periplasm] ⇌ 1,5-Diaminopentane [periplasm] + H+ [cytosol] + L-lysine [cytosol]

3. L-lysine reversible transport via proton symport, periplasmatic
   H+ [periplasm] + L-lysine [periplasm] ⇌ H+ [cytosol] + L-lysine [cytosol]

4. L-lysine transport out via proton antiport (cytoplasm to extracellular), periplasmatic
   H+ [periplasm] + L-lysine [cytosol] → H+ [cytosol] + L-lysine [periplasm]

5. L-lysine diffusion extracellular to periplasm
   L-lysine [extracellular space] ⇌ L-lysine [periplasm]

6. 1,5-Diaminopentane (cadaverine) export, periplasmatic
   1,5-Diaminopentane [cytosol] → 1,5-Diaminopentane [periplasm]

7. 1-hydroxy S-ibuprofen-glucuronide diffusion extracellular to periplasm
   1-hydroxy S-ibuprofen-glucuronide [extracellular space] ⇌ 1-hydroxy S-ibuprofen-glucuronide [periplasm]

8. Glucuronate transport in via proton symport (in),1-hydroxy S-ibuprofen-glucuronide, periplasmatic
   1-hydroxy S-ibuprofen-glucuronide [periplasm] + H+ [periplasm] → 1-hydroxy S-ibuprofen-glucuronide [cytosol] + H+ [cytosol]

9. beta-glucuronidase reaction product export,1-hydroxy S-ibuprofen, periplasmatic
   1-hydroxy S-ibuprofen [cytosol] → 1-hydroxy S-ibuprofen [periplasm]

10. 1-hydroxy S-ibuprofen diffusion extracellular to periplasm
   1-hydroxy S-ibuprofen [extracellular space] ⇌ 1-hydroxy S-ibuprofen [periplasm]

11. 1-OH-midazolam-glucuronide diffusion extracellular to periplasm
   1-OH-midazolam-glucuronide [extracellular space] ⇌ 1-OH-midazolam-glucuronide [periplasm]

12. Glucuronate transport in via proton symport 1-OH-midazolam-glucuronide, periplasmatic
   1-OH-midazolam-glucuronide [periplasm] + H+ [periplasm] → 1-OH-midazolam-glucuronide [cytosol] + H+ [cytosol]

13. beta-glucuronidase reaction product export 1-OH-midazolam, periplasmatic
   1-OH-midazolam [cytosol] → 1-OH-midazolam [periplasm]

14. 1-OH-midazolam diffusion extracellular to periplasm
   1-OH-midazolam [extracellular space] ⇌ 1-OH-midazolam [periplasm]

15. 2-Dehydro-3-deoxy-D-gluconate diffusion extracellular to periplasm
   2-Dehydro-3-deoxy-D-gluconate [extracellular space] ⇌ 2-Dehydro-3-deoxy-D-gluconate [periplasm]

16. 2-dehydro-3-deoxy-D-gluconate transport via proton symport, reversible, periplasmatic
   2-Dehydro-3-deoxy-D-gluconate [periplasm] + H+ [periplasm] ⇌ 2-Dehydro-3-deoxy-D-gluconate [cytosol] + H+ [cytosol]

17. 2-Demethylmenaquinone 8 diffusion extracellular to periplasm
   2-Demethylmenaquinone 8 [extracellular space] ⇌ 2-Demethylmenaquinone 8 [periplasm]

18. 2-Demethylmenaquinone 8 uptake via ABC transporter, periplasmatic
   2-Demethylmenaquinone 8 [periplasm] + ATP [cytosol] + H2O [cytosol] → 2-Demethylmenaquinone 8 [cytosol] + ADP [cytosol] + H+ [cytosol] + phosphate [cytosol]

19. 2-hydroxy-atorvastatin-acyl-glucuronide diffusion extracellular to periplasm
   2-hydroxy-atorvastatin-acyl-glucuronide [extracellular space] ⇌ 2-hydroxy-atorvastatin-acyl-glucuronide [periplasm]

20. Glucuronate transport in via proton symport 2-hydroxy-atorvastatin-acyl-glucuronide, periplasmatic
   2-hydroxy-atorvastatin-acyl-glucuronide [periplasm] + H+ [periplasm] → 2-hydroxy-atorvastatin-acyl-glucuronide [cytosol] + H+ [cytosol]

21. beta-glucuronidase reaction product export 2-hydroxy-atorvastatin-acid / ortho-hydroxy-atorvastatin acid, periplasmatic
   2-hydroxy-atorvastatin-acid / ortho-hydroxy-atorvastatin acid [cytosol] → 2-hydroxy-atorvastatin-acid / ortho-hydroxy-atorvastatin acid [periplasm]

22. 2-hydroxy-atorvastatin-acid / ortho-hydroxy-atorvastatin acid diffusion extracellular to periplasm
   2-hydroxy-atorvastatin-acid / ortho-hydroxy-atorvastatin acid [extracellular space] ⇌ 2-hydroxy-atorvastatin-acid / ortho-hydroxy-atorvastatin acid [periplasm]

23. 2-hydroxy-atorvastatin-lactone-glucuronide diffusion extracellular to periplasm
   2-hydroxy-atorvastatin-lactone-glucuronide [extracellular space] ⇌ 2-hydroxy-atorvastatin-lactone-glucuronide [periplasm]

24. Glucuronate transport in via proton symport 2-hydroxy-atorvastatin-lactone-glucuronide, periplasmatic
   2-hydroxy-atorvastatin-lactone-glucuronide [periplasm] + H+ [periplasm] → 2-hydroxy-atorvastatin-lactone-glucuronide [cytosol] + H+ [cytosol]

25. beta-glucuronidase reaction product export 2-hydroxy-atorvastatin-lactone / ortho-hydroxy-atorvastatin lactone, periplasmatic
   2-hydroxy-atorvastatin-lactone / ortho-hydroxy-atorvastatin lactone [cytosol] → 2-hydroxy-atorvastatin-lactone / ortho-hydroxy-atorvastatin lactone [periplasm]

26. 2-hydroxy-atorvastatin-lactone / ortho-hydroxy-atorvastatin lactone diffusion extracellular to periplasm
   2-hydroxy-atorvastatin-lactone / ortho-hydroxy-atorvastatin lactone [extracellular space] ⇌ 2-hydroxy-atorvastatin-lactone / ortho-hydroxy-atorvastatin lactone [periplasm]

27. 2-hydroxy S-ibuprofen-glucuronide diffusion extracellular to periplasm
   2-hydroxy S-ibuprofen-glucuronide [extracellular space] ⇌ 2-hydroxy S-ibuprofen-glucuronide [periplasm]

28. Glucuronate transport in via proton symport (in),2-hydroxy S-ibuprofen-glucuronide, periplasmatic
   2-hydroxy S-ibuprofen-glucuronide [periplasm] + H+ [periplasm] → 2-hydroxy S-ibuprofen-glucuronide [cytosol] + H+ [cytosol]

29. beta-glucuronidase reaction product export,2-hydroxy-S-ibuprofen, periplasmatic
   2-hydroxy-S-ibuprofen [cytosol] → 2-hydroxy-S-ibuprofen [periplasm]

30. 2-hydroxy-S-ibuprofen diffusion extracellular to periplasm
   2-hydroxy-S-ibuprofen [extracellular space] ⇌ 2-hydroxy-S-ibuprofen [periplasm]

31. 2-Oxobutanoate diffusion extracellular to periplasm
   2-Oxobutanoate [extracellular space] ⇌ 2-Oxobutanoate [periplasm]

32. 2-Oxobutanoate transport via proton symport, reversible, periplasmatic
   2-Oxobutanoate [periplasm] + H+ [periplasm] ⇌ 2-Oxobutanoate [cytosol] + H+ [cytosol]

33. 2-Hydroxy Carbamazepine Glucuronide diffusion extracellular to periplasm
   2-Hydroxy Carbamazepine Glucuronide [extracellular space] ⇌ 2-Hydroxy Carbamazepine Glucuronide [periplasm]

34. Glucuronate transport in via proton symport 2-Hydroxy Carbamazepine Glucuronide, periplasmatic
   2-Hydroxy Carbamazepine Glucuronide [periplasm] + H+ [periplasm] → 2-Hydroxy Carbamazepine Glucuronide [cytosol] + H+ [cytosol]

35. beta-glucuronidase reaction product export 2-Hydroxycarbamazepine, periplasmatic
   2-Hydroxycarbamazepine [cytosol] → 2-Hydroxycarbamazepine [periplasm]

36. 2-Hydroxycarbamazepine diffusion extracellular to periplasm
   2-Hydroxycarbamazepine [extracellular space] ⇌ 2-Hydroxycarbamazepine [periplasm]

37. 2-Hydroxymetronidazole Glucuronide diffusion extracellular to periplasm
   2-Hydroxymetronidazole Glucuronide [extracellular space] ⇌ 2-Hydroxymetronidazole Glucuronide [periplasm]

38. Glucuronate transport in via proton symport 2-Hydroxymetronidazole Glucuronide, periplasmatic
   2-Hydroxymetronidazole Glucuronide [periplasm] + H+ [periplasm] → 2-Hydroxymetronidazole Glucuronide [cytosol] + H+ [cytosol]

39. beta-glucuronidase reaction product export 2-Hydroxymetronidazole, periplasmatic
   2-Hydroxymetronidazole [cytosol] → 2-Hydroxymetronidazole [periplasm]

40. 2-Hydroxymetronidazole diffusion extracellular to periplasm
   2-Hydroxymetronidazole [extracellular space] ⇌ 2-Hydroxymetronidazole [periplasm]

41. (3,4-dihydroxyphenyl)acetate diffusion extracellular to periplasm
   (3,4-dihydroxyphenyl)acetate [extracellular space] ⇌ (3,4-dihydroxyphenyl)acetate [periplasm]

42. (3,4-dihydroxyphenyl)acetate transport in via proton symport reversible, periplasmatic
   (3,4-dihydroxyphenyl)acetate [periplasm] + H+ [periplasm] ⇌ (3,4-dihydroxyphenyl)acetate [cytosol] + H+ [cytosol]

43. L-dopa diffusion extracellular to periplasm
   L-dopa [extracellular space] ⇌ L-dopa [periplasm]

44. L-Dopa/Dopamine antiport, periplasmatic
   L-dopa [periplasm] + Dopamine [cytosol] ⇌ L-dopa [cytosol] + Dopamine [periplasm]

45. Dopamine diffusion extracellular to periplasm
   Dopamine [extracellular space] ⇌ Dopamine [periplasm]

46. 3-hydroxy S-ibuprofen-glucuronide diffusion extracellular to periplasm
   3-hydroxy S-ibuprofen-glucuronide [extracellular space] ⇌ 3-hydroxy S-ibuprofen-glucuronide [periplasm]

47. Glucuronate transport in via proton symport (in),3-hydroxy S-ibuprofen-glucuronide, periplasmatic
   3-hydroxy S-ibuprofen-glucuronide [periplasm] + H+ [periplasm] → 3-hydroxy S-ibuprofen-glucuronide [cytosol] + H+ [cytosol]

48. beta-glucuronidase reaction product export,3-hydroxy S-ibuprofen, periplasmatic
   3-hydroxy S-ibuprofen [cytosol] → 3-hydroxy S-ibuprofen [periplasm]

49. 3-hydroxy S-ibuprofen diffusion extracellular to periplasm
   3-hydroxy S-ibuprofen [extracellular space] ⇌ 3-hydroxy S-ibuprofen [periplasm]

50. 3-Hydroxyphenylacetate diffusion extracellular to periplasm
   3-Hydroxyphenylacetate [extracellular space] ⇌ 3-Hydroxyphenylacetate [periplasm]

51. 3-Hydroxyphenylacetate transport in via proton symport reversible, periplasmatic
   3-Hydroxyphenylacetate [periplasm] + H+ [periplasm] ⇌ 3-Hydroxyphenylacetate [cytosol] + H+ [cytosol]

52. beta-glucuronidase reaction product export 3-methoxy-acetaminophen, periplasmatic
   3-methoxy-acetaminophen [cytosol] → 3-methoxy-acetaminophen [periplasm]

53. 3-methoxy-acetaminophen diffusion extracellular to periplasm
   3-methoxy-acetaminophen [extracellular space] ⇌ 3-methoxy-acetaminophen [periplasm]

54. 3-Hydroxy Carbamazepine Glucuronide diffusion extracellular to periplasm
   3-Hydroxy Carbamazepine Glucuronide [extracellular space] ⇌ 3-Hydroxy Carbamazepine Glucuronide [periplasm]

55. Glucuronate transport in via proton symport 3-Hydroxy Carbamazepine Glucuronide, periplasmatic
   3-Hydroxy Carbamazepine Glucuronide [periplasm] + H+ [periplasm] → 3-Hydroxy Carbamazepine Glucuronide [cytosol] + H+ [cytosol]

56. beta-glucuronidase reaction product export 3-Hydroxycarbamazepine, periplasmatic
   3-Hydroxycarbamazepine [cytosol] → 3-Hydroxycarbamazepine [periplasm]

57. 3-Hydroxycarbamazepine diffusion extracellular to periplasm
   3-Hydroxycarbamazepine [extracellular space] ⇌ 3-Hydroxycarbamazepine [periplasm]

58. 3-Hydroxydesloratadine Glucuronide diffusion extracellular to periplasm
   3-Hydroxydesloratadine Glucuronide [extracellular space] ⇌ 3-Hydroxydesloratadine Glucuronide [periplasm]

59. Glucuronate transport in via proton symport 3-Hydroxydesloratadine Glucuronide, periplasmatic
   3-Hydroxydesloratadine Glucuronide [periplasm] + H+ [periplasm] → 3-Hydroxydesloratadine Glucuronide [cytosol] + H+ [cytosol]

60. beta-glucuronidase reaction product export 3-Hydroxydesloratadine, periplasmatic
   3-Hydroxydesloratadine [cytosol] → 3-Hydroxydesloratadine [periplasm]

61. 3-Hydroxydesloratadine diffusion extracellular to periplasm
   3-Hydroxydesloratadine [extracellular space] ⇌ 3-Hydroxydesloratadine [periplasm]

62. 3-Hydroxy N-Desethylamiodarone Glucuronide (3-Hydroxy_MDEA_Glc) (M15) diffusion extracellular to periplasm
   3-Hydroxy N-Desethylamiodarone Glucuronide (3-Hydroxy_MDEA_Glc) (M15) [extracellular space] ⇌ 3-Hydroxy N-Desethylamiodarone Glucuronide (3-Hydroxy_MDEA_Glc) (M15) [periplasm]

63. Glucuronate transport in via proton symport 3-Hydroxy N-Desethylamiodarone Glucuronide (3-Hydroxy_MDEA_Glc) (M15), periplasmatic
   3-Hydroxy N-Desethylamiodarone Glucuronide (3-Hydroxy_MDEA_Glc) (M15) [periplasm] + H+ [periplasm] → 3-Hydroxy N-Desethylamiodarone Glucuronide (3-Hydroxy_MDEA_Glc) (M15) [cytosol] + H+ [cytosol]

64. beta-glucuronidase reaction product export 3-Hydroxy N-Desethylamiodarone (3-Hydroxy_MDEA) (M8), periplasmatic
   3-Hydroxy N-Desethylamiodarone (3-Hydroxy_MDEA) (M8) [cytosol] → 3-Hydroxy N-Desethylamiodarone (3-Hydroxy_MDEA) (M8) [periplasm]

65. 3-Hydroxy N-Desethylamiodarone (3-Hydroxy_MDEA) (M8) diffusion extracellular to periplasm
   3-Hydroxy N-Desethylamiodarone (3-Hydroxy_MDEA) (M8) [extracellular space] ⇌ 3-Hydroxy N-Desethylamiodarone (3-Hydroxy_MDEA) (M8) [periplasm]

66. 3-Hydroxymorphinan O-Glucuronide diffusion extracellular to periplasm
   3-Hydroxymorphinan O-Glucuronide [extracellular space] ⇌ 3-Hydroxymorphinan O-Glucuronide [periplasm]

67. Glucuronate transport in via proton symport 3-Hydroxymorphinan O-Glucuronide, periplasmatic
   3-Hydroxymorphinan O-Glucuronide [periplasm] + H+ [periplasm] → 3-Hydroxymorphinan O-Glucuronide [cytosol] + H+ [cytosol]

68. beta-glucuronidase reaction product export 3-Hydroxymorphinan, periplasmatic
   3-Hydroxymorphinan [cytosol] → 3-Hydroxymorphinan [periplasm]

69. 3-Hydroxymorphinan diffusion extracellular to periplasm
   3-Hydroxymorphinan [extracellular space] ⇌ 3-Hydroxymorphinan [periplasm]

70. 4-Aminobutanoate diffusion extracellular to periplasm
   4-Aminobutanoate [extracellular space] ⇌ 4-Aminobutanoate [periplasm]

71. 4-aminobutyrate reversible transport in via proton symport, irreversible, periplasmatic
   4-Aminobutanoate [periplasm] + H+ [periplasm] → 4-Aminobutanoate [cytosol] + H+ [cytosol]

72. 4-aminobutyrate/glutamate antiport, periplasmatic
   4-Aminobutanoate [cytosol] + L-glutamate [periplasm] ⇌ 4-Aminobutanoate [periplasm] + L-glutamate [cytosol]

73. 4-Aminobenzoate diffusion extracellular to periplasm
   4-Aminobenzoate [extracellular space] ⇌ 4-Aminobenzoate [periplasm]

74. 4-aminobenzoic acid transport via proton symport, periplasmatic
   4-Aminobenzoate [periplasm] + H+ [periplasm] → 4-Aminobenzoate [cytosol] + H+ [cytosol]

75. 4-Dehydroxytempol 1-O-Glucuronide diffusion extracellular to periplasm
   4-Dehydroxytempol 1-O-Glucuronide [extracellular space] ⇌ 4-Dehydroxytempol 1-O-Glucuronide [periplasm]

76. Glucuronate transport in via proton symport 4-Dehydroxytempol 1-O-Glucuronide, periplasmatic
   4-Dehydroxytempol 1-O-Glucuronide [periplasm] + H+ [periplasm] → 4-Dehydroxytempol 1-O-Glucuronide [cytosol] + H+ [cytosol]

77. beta-glucuronidase reaction product export 4-Dehydroxytempol, periplasmatic
   4-Dehydroxytempol [cytosol] → 4-Dehydroxytempol [periplasm]

78. 4-Dehydroxytempol diffusion extracellular to periplasm
   4-Dehydroxytempol [extracellular space] ⇌ 4-Dehydroxytempol [periplasm]

79. 4-OH-midazolam-glucuronide diffusion extracellular to periplasm
   4-OH-midazolam-glucuronide [extracellular space] ⇌ 4-OH-midazolam-glucuronide [periplasm]

80. Glucuronate transport in via proton symport 4-OH-midazolam-glucuronide, periplasmatic
   4-OH-midazolam-glucuronide [periplasm] + H+ [periplasm] → 4-OH-midazolam-glucuronide [cytosol] + H+ [cytosol]

81. (4-hydroxyphenyl)acetaldehyde diffusion extracellular to periplasm
   (4-hydroxyphenyl)acetaldehyde [extracellular space] ⇌ (4-hydroxyphenyl)acetaldehyde [periplasm]

82. (4-hydroxyphenyl)acetaldehyde transport in via proton symport reversible, periplasmatic
   (4-hydroxyphenyl)acetaldehyde [periplasm] + H+ [periplasm] ⇌ (4-hydroxyphenyl)acetaldehyde [cytosol] + H+ [cytosol]

83. beta-glucuronidase reaction product export 4-OH-midazolam, periplasmatic
   4-OH-midazolam [cytosol] → 4-OH-midazolam [periplasm]

84. 4-OH-midazolam diffusion extracellular to periplasm
   4-OH-midazolam [extracellular space] ⇌ 4-OH-midazolam [periplasm]

85. 4-Hydroxydiclofenac Glucuronide diffusion extracellular to periplasm
   4-Hydroxydiclofenac Glucuronide [extracellular space] ⇌ 4-Hydroxydiclofenac Glucuronide [periplasm]

86. Glucuronate transport in via proton symport 4-Hydroxydiclofenac Glucuronide, periplasmatic
   4-Hydroxydiclofenac Glucuronide [periplasm] + H+ [periplasm] → 4-Hydroxydiclofenac Glucuronide [cytosol] + H+ [cytosol]

87. beta-glucuronidase reaction product export 4-Hydroxydiclofenac, periplasmatic
   4-Hydroxydiclofenac [cytosol] → 4-Hydroxydiclofenac [periplasm]

88. 4-Hydroxydiclofenac diffusion extracellular to periplasm
   4-Hydroxydiclofenac [extracellular space] ⇌ 4-Hydroxydiclofenac [periplasm]

89. 4-Hydroxybenzyl Ketoprofen Glucuronide diffusion extracellular to periplasm
   4-Hydroxybenzyl Ketoprofen Glucuronide [extracellular space] ⇌ 4-Hydroxybenzyl Ketoprofen Glucuronide [periplasm]

90. Glucuronate transport in via proton symport 4-Hydroxybenzyl Ketoprofen Glucuronide, periplasmatic
   4-Hydroxybenzyl Ketoprofen Glucuronide [periplasm] + H+ [periplasm] → 4-Hydroxybenzyl Ketoprofen Glucuronide [cytosol] + H+ [cytosol]

91. beta-glucuronidase reaction product export 4-Hydroxybenzyl Ketoprofen, periplasmatic
   4-Hydroxybenzyl Ketoprofen [cytosol] → 4-Hydroxybenzyl Ketoprofen [periplasm]

92. 4-Hydroxybenzyl Ketoprofen diffusion extracellular to periplasm
   4-Hydroxybenzyl Ketoprofen [extracellular space] ⇌ 4-Hydroxybenzyl Ketoprofen [periplasm]

93. 4-Hydroxy Levamisole Glucuronide diffusion extracellular to periplasm
   4-Hydroxy Levamisole Glucuronide [extracellular space] ⇌ 4-Hydroxy Levamisole Glucuronide [periplasm]

94. Glucuronate transport in via proton symport 4-Hydroxy Levamisole Glucuronide, periplasmatic
   4-Hydroxy Levamisole Glucuronide [periplasm] + H+ [periplasm] → 4-Hydroxy Levamisole Glucuronide [cytosol] + H+ [cytosol]

95. beta-glucuronidase reaction product export 4-Hydroxy Levamisole (M1), periplasmatic
   4-Hydroxy Levamisole (M1) [cytosol] → 4-Hydroxy Levamisole (M1) [periplasm]

96. 4-Hydroxy Levamisole (M1) diffusion extracellular to periplasm
   4-Hydroxy Levamisole (M1) [extracellular space] ⇌ 4-Hydroxy Levamisole (M1) [periplasm]

97. 4-Hydroxymethamphetamine Glucuronide diffusion extracellular to periplasm
   4-Hydroxymethamphetamine Glucuronide [extracellular space] ⇌ 4-Hydroxymethamphetamine Glucuronide [periplasm]

98. Glucuronate transport in via proton symport 4-Hydroxymethamphetamine Glucuronide, periplasmatic
   4-Hydroxymethamphetamine Glucuronide [periplasm] + H+ [periplasm] → 4-Hydroxymethamphetamine Glucuronide [cytosol] + H+ [cytosol]

99. beta-glucuronidase reaction product export 4-Hydroxymethamphetamine, periplasmatic
   4-Hydroxymethamphetamine [cytosol] → 4-Hydroxymethamphetamine [periplasm]

100. 4-Hydroxymethamphetamine diffusion extracellular to periplasm
   4-Hydroxymethamphetamine [extracellular space] ⇌ 4-Hydroxymethamphetamine [periplasm]

101. 4-Hydroxypropranolol Glucuronide diffusion extracellular to periplasm
   4-Hydroxypropranolol Glucuronide [extracellular space] ⇌ 4-Hydroxypropranolol Glucuronide [periplasm]

102. Glucuronate transport in via proton symport 4-Hydroxypropranolol Glucuronide, periplasmatic
   4-Hydroxypropranolol Glucuronide [periplasm] + H+ [periplasm] → 4-Hydroxypropranolol Glucuronide [cytosol] + H+ [cytosol]

103. beta-glucuronidase reaction product export 4-Hydroxypropanolol, periplasmatic
   4-Hydroxypropanolol [cytosol] → 4-Hydroxypropanolol [periplasm]

104. 4-Hydroxypropanolol diffusion extracellular to periplasm
   4-Hydroxypropanolol [extracellular space] ⇌ 4-Hydroxypropanolol [periplasm]

105. 4-Hydroxy Triazolam Glucuronide diffusion extracellular to periplasm
   4-Hydroxy Triazolam Glucuronide [extracellular space] ⇌ 4-Hydroxy Triazolam Glucuronide [periplasm]

106. Glucuronate transport in via proton symport 4-Hydroxy Triazolam Glucuronide, periplasmatic
   4-Hydroxy Triazolam Glucuronide [periplasm] + H+ [periplasm] → 4-Hydroxy Triazolam Glucuronide [cytosol] + H+ [cytosol]

107. beta-glucuronidase reaction product export 4-Hydroxytriazolam, periplasmatic
   4-Hydroxytriazolam [cytosol] → 4-Hydroxytriazolam [periplasm]

108. 4-Hydroxytriazolam diffusion extracellular to periplasm
   4-Hydroxytriazolam [extracellular space] ⇌ 4-Hydroxytriazolam [periplasm]

109. 4-Hydroxyvoriconazole Glucuronide diffusion extracellular to periplasm
   4-Hydroxyvoriconazole Glucuronide [extracellular space] ⇌ 4-Hydroxyvoriconazole Glucuronide [periplasm]

110. Glucuronate transport in via proton symport 4-Hydroxyvoriconazole Glucuronide, periplasmatic
   4-Hydroxyvoriconazole Glucuronide [periplasm] + H+ [periplasm] → 4-Hydroxyvoriconazole Glucuronide [cytosol] + H+ [cytosol]

111. beta-glucuronidase reaction product export 4-Hydroxyvoriconazole, periplasmatic
   4-Hydroxyvoriconazole [cytosol] → 4-Hydroxyvoriconazole [periplasm]

112. 4-Hydroxyvoriconazole diffusion extracellular to periplasm
   4-Hydroxyvoriconazole [extracellular space] ⇌ 4-Hydroxyvoriconazole [periplasm]

113. 5-aminosalicylic acid (Mesalamine) diffusion extracellular to periplasm
   5-Aminosalicylic Acid (Mesalamine) [extracellular space] ⇌ 5-Aminosalicylic Acid (Mesalamine) [periplasm]

114. 5-aminosalicylic acid permease, periplasmatic
   5-Aminosalicylic Acid (Mesalamine) [periplasm] ⇌ 5-Aminosalicylic Acid (Mesalamine) [cytosol]

115. 5-Fluorouracil diffusion extracellular to periplasm
   5-Fluorouracil [extracellular space] ⇌ 5-Fluorouracil [periplasm]

116. 5-Fluorouracil transport via Faciliated Diffusion, periplasmatic
   5-Fluorouracil [periplasm] ⇌ 5-Fluorouracil [cytosol]

117. 5-Methyltetrahydrofolate diffusion extracellular to periplasm
   5-Methyltetrahydrofolate [extracellular space] ⇌ 5-Methyltetrahydrofolate [periplasm]

118. 5-hydroxy-fluvastatin-glucuronide diffusion extracellular to periplasm
   5-hydroxy-fluvastatin-glucuronide [extracellular space] ⇌ 5-hydroxy-fluvastatin-glucuronide [periplasm]

119. Glucuronate transport in via proton symport 5-hydroxy-fluvastatin-glucuronide, periplasmatic
   5-hydroxy-fluvastatin-glucuronide [periplasm] + H+ [periplasm] → 5-hydroxy-fluvastatin-glucuronide [cytosol] + H+ [cytosol]

120. beta-glucuronidase reaction product export 5-hydroxy-fluvastatin, periplasmatic
   5-hydroxy-fluvastatin [cytosol] → 5-hydroxy-fluvastatin [periplasm]

121. 5-hydroxy-fluvastatin diffusion extracellular to periplasm
   5-hydroxy-fluvastatin [extracellular space] ⇌ 5-hydroxy-fluvastatin [periplasm]

122. 5-Hydroxy-Sulfapyridine-O-Glucuronide diffusion extracellular to periplasm
   5-Hydroxy-Sulfapyridine-O-Glucuronide [extracellular space] ⇌ 5-Hydroxy-Sulfapyridine-O-Glucuronide [periplasm]

123. Glucuronate transport in via proton symport 5-Hydroxy-Sulfapyridine-O-Glucuronide, periplasmatic
   5-Hydroxy-Sulfapyridine-O-Glucuronide [periplasm] + H+ [periplasm] → 5-Hydroxy-Sulfapyridine-O-Glucuronide [cytosol] + H+ [cytosol]

124. beta-glucuronidase reaction product export 5-Hydroxy-Sulfapyridine, periplasmatic
   5-Hydroxy-Sulfapyridine [cytosol] → 5-Hydroxy-Sulfapyridine [periplasm]

125. 5-Hydroxy-Sulfapyridine diffusion extracellular to periplasm
   5-Hydroxy-Sulfapyridine [extracellular space] ⇌ 5-Hydroxy-Sulfapyridine [periplasm]

126. 6-beta-OH-gliclazide-glucuronide diffusion extracellular to periplasm
   6-beta-OH-gliclazide-glucuronide [extracellular space] ⇌ 6-beta-OH-gliclazide-glucuronide [periplasm]

127. Glucuronate transport in via proton symport 6-beta-OH-gliclazide-glucuronide, periplasmatic
   6-beta-OH-gliclazide-glucuronide [periplasm] + H+ [periplasm] → 6-beta-OH-gliclazide-glucuronide [cytosol] + H+ [cytosol]

128. beta-glucuronidase reaction product export 6-beta-OH-gliclazide, periplasmatic
   6-beta-OH-gliclazide [cytosol] → 6-beta-OH-gliclazide [periplasm]

129. 6-beta-OH-gliclazide diffusion extracellular to periplasm
   6-beta-OH-gliclazide [extracellular space] ⇌ 6-beta-OH-gliclazide [periplasm]

130. 6-hydroxy-fluvastatin-glucuronide diffusion extracellular to periplasm
   6-hydroxy-fluvastatin-glucuronide [extracellular space] ⇌ 6-hydroxy-fluvastatin-glucuronide [periplasm]

131. Glucuronate transport in via proton symport 6-hydroxy-fluvastatin-glucuronide, periplasmatic
   6-hydroxy-fluvastatin-glucuronide [periplasm] + H+ [periplasm] → 6-hydroxy-fluvastatin-glucuronide [cytosol] + H+ [cytosol]

132. beta-glucuronidase reaction product export 6-hydroxy-fluvastatin, periplasmatic
   6-hydroxy-fluvastatin [cytosol] → 6-hydroxy-fluvastatin [periplasm]

133. 6-hydroxy-fluvastatin diffusion extracellular to periplasm
   6-hydroxy-fluvastatin [extracellular space] ⇌ 6-hydroxy-fluvastatin [periplasm]

134. 7-Aminoclonazepam diffusion extracellular to periplasm
   7-Aminoclonazepam [extracellular space] ⇌ 7-Aminoclonazepam [periplasm]

135. 7-beta-OH-gliclazide-glucuronide diffusion extracellular to periplasm
   7-beta-OH-gliclazide-glucuronide [extracellular space] ⇌ 7-beta-OH-gliclazide-glucuronide [periplasm]

136. Glucuronate transport in via proton symport (in),7-beta-OH-gliclazide-glucuronide, periplasmatic
   7-beta-OH-gliclazide-glucuronide [periplasm] + H+ [periplasm] → 7-beta-OH-gliclazide-glucuronide [cytosol] + H+ [cytosol]

137. beta-glucuronidase reaction product export,7-beta-OH-gliclazide, periplasmatic
   7-beta-OH-gliclazide [cytosol] → 7-beta-OH-gliclazide [periplasm]

138. 7-beta-OH-gliclazide diffusion extracellular to periplasm
   7-beta-OH-gliclazide [extracellular space] ⇌ 7-beta-OH-gliclazide [periplasm]

139. 7-Dehydrochenodeoxycholate diffusion extracellular to periplasm
   7-Dehydrochenodeoxycholate [extracellular space] ⇌ 7-Dehydrochenodeoxycholate [periplasm]

140. 3alpha,12alpha-Dihydroxy-7-oxo-5beta-cholanate diffusion extracellular to periplasm
   3alpha,12alpha-Dihydroxy-7-oxo-5beta-cholanate [extracellular space] ⇌ 3alpha,12alpha-Dihydroxy-7-oxo-5beta-cholanate [periplasm]

141. Bile acid transport, 7-Dehydrocholate, periplasmatic
   3alpha,12alpha-Dihydroxy-7-oxo-5beta-cholanate [periplasm] + H+ [periplasm] ⇌ 3alpha,12alpha-Dihydroxy-7-oxo-5beta-cholanate [cytosol] + H+ [cytosol]

142. 7-hydroxy-Efavirenz Glucuronide diffusion extracellular to periplasm
   7-hydroxy-Efavirenz Glucuronide [extracellular space] ⇌ 7-hydroxy-Efavirenz Glucuronide [periplasm]

143. Glucuronate transport in via proton symport 7-hydroxy-Efavirenz Glucuronide, periplasmatic
   7-hydroxy-Efavirenz Glucuronide [periplasm] + H+ [periplasm] → 7-hydroxy-Efavirenz Glucuronide [cytosol] + H+ [cytosol]

144. beta-glucuronidase reaction product export 7-hydroxy-Efavirenz, periplasmatic
   7-hydroxy-Efavirenz [cytosol] → 7-hydroxy-Efavirenz [periplasm]

145. 7-hydroxy-Efavirenz diffusion extracellular to periplasm
   7-hydroxy-Efavirenz [extracellular space] ⇌ 7-hydroxy-Efavirenz [periplasm]

146. 8,14-Dihydroxyefavirenz Glucuronide diffusion extracellular to periplasm
   8,14-Dihydroxyefavirenz Glucuronide [extracellular space] ⇌ 8,14-Dihydroxyefavirenz Glucuronide [periplasm]

147. Glucuronate transport in via proton symport 8 14-Dihydroxyefavirenz Glucuronide, periplasmatic
   8,14-Dihydroxyefavirenz Glucuronide [periplasm] + H+ [periplasm] → 8,14-Dihydroxyefavirenz Glucuronide [cytosol] + H+ [cytosol]

148. beta-glucuronidase reaction product export 8 14-Dihydroxyefavirenz, periplasmatic
   8,14-Dihydroxyefavirenz [cytosol] → 8,14-Dihydroxyefavirenz [periplasm]

149. 8,14-Dihydroxyefavirenz diffusion extracellular to periplasm
   8,14-Dihydroxyefavirenz [extracellular space] ⇌ 8,14-Dihydroxyefavirenz [periplasm]

150. 8-hydroxy-Efavirenz Glucuronide diffusion extracellular to periplasm
   8-hydroxy-Efavirenz Glucuronide [extracellular space] ⇌ 8-hydroxy-Efavirenz Glucuronide [periplasm]

151. Glucuronate transport in via proton symport 8-hydroxy-Efavirenz Glucuronide, periplasmatic
   8-hydroxy-Efavirenz Glucuronide [periplasm] + H+ [periplasm] → 8-hydroxy-Efavirenz Glucuronide [cytosol] + H+ [cytosol]

152. beta-glucuronidase reaction product export 8-hydroxy-Efavirenz, periplasmatic
   8-hydroxy-Efavirenz [cytosol] → 8-hydroxy-Efavirenz [periplasm]

153. 8-hydroxy-Efavirenz diffusion extracellular to periplasm
   8-hydroxy-Efavirenz [extracellular space] ⇌ 8-hydroxy-Efavirenz [periplasm]

154. N-Acetyl-5-Aminosalicylic Acid permease, periplasmatic
   N-Acetyl-5-Aminosalicylic Acid [cytosol] ⇌ N-Acetyl-5-Aminosalicylic Acid [periplasm]

155. N-Acetyl-5-Aminosalicylic Acid diffusion extracellular to periplasm
   N-Acetyl-5-Aminosalicylic Acid [extracellular space] ⇌ N-Acetyl-5-Aminosalicylic Acid [periplasm]

156. acetoacetate diffusion extracellular to periplasm
   Acetoacetate [extracellular space] ⇌ Acetoacetate [periplasm]

157. Acetoacetate Transport via Proton Symport, periplasmatic
   Acetoacetate [periplasm] + H+ [periplasm] ⇌ Acetoacetate [cytosol] + H+ [cytosol]

158. acetaldehyde diffusion extracellular to periplasm
   Acetaldehyde [extracellular space] ⇌ Acetaldehyde [periplasm]

159. Acetaldehyde Reversible Transport, periplasmatic
   Acetaldehyde [periplasm] ⇌ Acetaldehyde [cytosol]

160. N-acetyl-D-glucosamine diffusion extracellular to periplasm
   N-acetyl-D-glucosamine [extracellular space] ⇌ N-acetyl-D-glucosamine [periplasm]

161. N-Acetyl-D-glucosamine transport via PEP:Pyr PTS, periplasmatic
   N-acetyl-D-glucosamine [periplasm] + Phosphoenolpyruvate [cytosol] → N-acetyl-D-glucosamine 6-phosphate(2-) [cytosol] + Pyruvate [cytosol]

162. N-Acetylisoniazid permease, periplasmatic
   N-Acetylisoniazid [cytosol] ⇌ N-Acetylisoniazid [periplasm]

163. N-Acetylisoniazid diffusion extracellular to periplasm
   N-Acetylisoniazid [extracellular space] ⇌ N-Acetylisoniazid [periplasm]

164. Acetaminophen glucuronide diffusion extracellular to periplasm
   Acetaminophen glucuronide [extracellular space] ⇌ Acetaminophen glucuronide [periplasm]

165. Glucuronate transport in via proton symport Acetaminophen glucuronide, periplasmatic
   Acetaminophen glucuronide [periplasm] + H+ [periplasm] → Acetaminophen glucuronide [cytosol] + H+ [cytosol]

166. Acetaminophen Glucuronide diffusion extracellular to periplasm
   Acetaminophen Glucuronide [extracellular space] ⇌ Acetaminophen Glucuronide [periplasm]

167. Glucuronate transport in via proton symport Acetaminophen Glucuronide, periplasmatic
   Acetaminophen Glucuronide [periplasm] + H+ [periplasm] → Acetaminophen Glucuronide [cytosol] + H+ [cytosol]

168. beta-glucuronidase reaction product export Acetaminophen, periplasmatic
   acetaminophen/ paracetamol [cytosol] → acetaminophen/ paracetamol [periplasm]

169. acetaminophen/ paracetamol diffusion extracellular to periplasm
   acetaminophen/ paracetamol [extracellular space] ⇌ acetaminophen/ paracetamol [periplasm]

170. Acetyl 4-Aminobenzoylglycine Glucuronide diffusion extracellular to periplasm
   Acetyl 4-Aminobenzoylglycine Glucuronide [extracellular space] ⇌ Acetyl 4-Aminobenzoylglycine Glucuronide [periplasm]

171. Glucuronate transport in via proton symport Acetyl 4-Aminobenzoylglycine Glucuronide, periplasmatic
   Acetyl 4-Aminobenzoylglycine Glucuronide [periplasm] + H+ [periplasm] → Acetyl 4-Aminobenzoylglycine Glucuronide [cytosol] + H+ [cytosol]

172. beta-glucuronidase reaction product export Acetyl 4-Aminobenzoylglycine, periplasmatic
   Acetyl 4-Aminobenzoylglycine [cytosol] → Acetyl 4-Aminobenzoylglycine [periplasm]

173. Acetyl 4-Aminobenzoylglycine diffusion extracellular to periplasm
   Acetyl 4-Aminobenzoylglycine [extracellular space] ⇌ Acetyl 4-Aminobenzoylglycine [periplasm]

174. acetate diffusion extracellular to periplasm
   Acetate [extracellular space] ⇌ Acetate [periplasm]

175. acetate transporter, periplasmatic
   Acetate [periplasm] ⇌ Acetate [cytosol]

176. Adenosine diffusion extracellular to periplasm
   Adenosine [extracellular space] ⇌ Adenosine [periplasm]

177. Adenosine Transport Cnt3, periplasmatic
   Adenosine [periplasm] + H+ [periplasm] ⇌ Adenosine [cytosol] + H+ [cytosol]

178. Adenosylcobalamin diffusion extracellular to periplasm
   Adenosylcobalamin [extracellular space] ⇌ Adenosylcobalamin [periplasm]

179. Adenosylcobalamin transport via ABC system, periplasmatic
   Adenosylcobalamin [periplasm] + ATP [cytosol] + H2O [cytosol] → Adenosylcobalamin [cytosol] + ADP [cytosol] + H+ [cytosol] + phosphate [cytosol]

180. Release of B12 by SIMPle Diffusion, periplasmatic
   Adenosylcobalamin [cytosol] → Adenosylcobalamin [periplasm]

181. 2-Oxoglutarate diffusion extracellular to periplasm
   2-Oxoglutarate [extracellular space] ⇌ 2-Oxoglutarate [periplasm]

182. 2-oxoglutarate reversible transport via symport, periplasmatic
   2-Oxoglutarate [periplasm] + H+ [periplasm] ⇌ 2-Oxoglutarate [cytosol] + H+ [cytosol]

183. L-alanyl-L-aspartate diffusion extracellular to periplasm
   L-alanyl-L-aspartate [extracellular space] ⇌ L-alanyl-L-aspartate [periplasm]

184. L-alanyl-L-aspartate transport via ABC system, periplasmatic
   L-alanyl-L-aspartate [periplasm] + ATP [cytosol] + H2O [cytosol] → ADP [cytosol] + L-alanyl-L-aspartate [cytosol] + H+ [cytosol] + phosphate [cytosol]

185. L-alanyl-L-glutamine diffusion extracellular to periplasm
   L-alanyl-L-glutamine [extracellular space] ⇌ L-alanyl-L-glutamine [periplasm]

186. L-alanyl-L-glutamine transport via ABC system, periplasmatic
   L-alanyl-L-glutamine [periplasm] + ATP [cytosol] + H2O [cytosol] → ADP [cytosol] + L-alanyl-L-glutamine [cytosol] + H+ [cytosol] + phosphate [cytosol]

187. L-alanyl-L-glutamate diffusion extracellular to periplasm
   L-alanyl-L-glutamate [extracellular space] ⇌ L-alanyl-L-glutamate [periplasm]

188. L-alanyl-L-glutamate transport via ABC system, periplasmatic
   L-alanyl-L-glutamate [periplasm] + ATP [cytosol] + H2O [cytosol] → ADP [cytosol] + L-alanyl-L-glutamate [cytosol] + H+ [cytosol] + phosphate [cytosol]

189. L-alanylglycine diffusion extracellular to periplasm
   L-alanylglycine [extracellular space] ⇌ L-alanylglycine [periplasm]

190. L-alanylglycine transport via ABC system, periplasmatic
   L-alanylglycine [periplasm] + ATP [cytosol] + H2O [cytosol] → ADP [cytosol] + L-alanylglycine [cytosol] + H+ [cytosol] + phosphate [cytosol]

191. L-alanyl-L-histidine diffusion extracellular to periplasm
   L-alanyl-L-histidine [extracellular space] ⇌ L-alanyl-L-histidine [periplasm]

192. L-alanyl-L-histidine transport via ABC system, periplasmatic
   L-alanyl-L-histidine [periplasm] + ATP [cytosol] + H2O [cytosol] → ADP [cytosol] + L-alanyl-L-histidine [cytosol] + H+ [cytosol] + phosphate [cytosol]

193. L-alanyl-L-leucine diffusion extracellular to periplasm
   L-alanyl-L-leucine [extracellular space] ⇌ L-alanyl-L-leucine [periplasm]

194. L-alanyl-L-leucine transport via ABC system, periplasmatic
   L-alanyl-L-leucine [periplasm] + ATP [cytosol] + H2O [cytosol] → ADP [cytosol] + L-alanyl-L-leucine [cytosol] + H+ [cytosol] + phosphate [cytosol]

195. L-alanyl-L-threonine diffusion extracellular to periplasm
   L-alanyl-L-threonine [extracellular space] ⇌ L-alanyl-L-threonine [periplasm]

196. L-alanyl-L-threonine transport via ABC system, periplasmatic
   L-alanyl-L-threonine [periplasm] + ATP [cytosol] + H2O [cytosol] → ADP [cytosol] + L-alanyl-L-threonine [cytosol] + H+ [cytosol] + phosphate [cytosol]

197. D-alanine diffusion extracellular to periplasm
   D-alanine [extracellular space] ⇌ D-alanine [periplasm]

198. D-Alanine Transport via Proton Symport, periplasmatic
   D-alanine [periplasm] + H+ [periplasm] ⇌ D-alanine [cytosol] + H+ [cytosol]

199. L-alanine diffusion extracellular to periplasm
   L-alanine [extracellular space] ⇌ L-alanine [periplasm]

200. Transport of Alanine via Pat4, periplasmatic
   L-alanine [periplasm] ⇌ L-alanine [cytosol]

201. L-alanine transport in via proton symport, periplasmatic
   L-alanine [periplasm] + H+ [periplasm] → L-alanine [cytosol] + H+ [cytosol]

202. Allantoin diffusion extracellular to periplasm
   Allantoin [extracellular space] ⇌ Allantoin [periplasm]

203. Allatoin transport in via proton symport, periplasmatic
   Allantoin [periplasm] + H+ [periplasm] ⇌ Allantoin [cytosol] + H+ [cytosol]

204. 4-Hydroxyalprazolam Glucuronide diffusion extracellular to periplasm
   4-Hydroxyalprazolam Glucuronide [extracellular space] ⇌ 4-Hydroxyalprazolam Glucuronide [periplasm]

205. Glucuronate transport in via proton symport 4-Hydroxyalprazolam Glucuronide, periplasmatic
   4-Hydroxyalprazolam Glucuronide [periplasm] + H+ [periplasm] → 4-Hydroxyalprazolam Glucuronide [cytosol] + H+ [cytosol]

206. beta-glucuronidase reaction product export 4-Hydroxyalprazolam, periplasmatic
   4-Hydroxyalprazolam [cytosol] → 4-Hydroxyalprazolam [periplasm]

207. 4-Hydroxyalprazolam diffusion extracellular to periplasm
   4-Hydroxyalprazolam [extracellular space] ⇌ 4-Hydroxyalprazolam [periplasm]

208. Alpha-Hydroxyalprazolam Glucuronide diffusion extracellular to periplasm
   Alpha-Hydroxyalprazolam Glucuronide [extracellular space] ⇌ Alpha-Hydroxyalprazolam Glucuronide [periplasm]

209. Glucuronate transport in via proton symport Alpha-Hydroxyalprazolam Glucuronide, periplasmatic
   Alpha-Hydroxyalprazolam Glucuronide [periplasm] + H+ [periplasm] → Alpha-Hydroxyalprazolam Glucuronide [cytosol] + H+ [cytosol]

210. beta-glucuronidase reaction product export Alpha-Hydroxyalprazolam, periplasmatic
   Alpha-Hydroxyalprazolam [cytosol] → Alpha-Hydroxyalprazolam [periplasm]

211. Alpha-Hydroxyalprazolam diffusion extracellular to periplasm
   Alpha-Hydroxyalprazolam [extracellular space] ⇌ Alpha-Hydroxyalprazolam [periplasm]

212. Desmethylalfentanil Glucuronide (AM14 Glucuronide) diffusion extracellular to periplasm
   Desmethylalfentanil Glucuronide (AM14 Glucuronide) [extracellular space] ⇌ Desmethylalfentanil Glucuronide (AM14 Glucuronide) [periplasm]

213. Glucuronate transport in via proton symport Desmethylalfentanil Glucuronide (AM14 Glucuronide), periplasmatic
   Desmethylalfentanil Glucuronide (AM14 Glucuronide) [periplasm] + H+ [periplasm] → Desmethylalfentanil Glucuronide (AM14 Glucuronide) [cytosol] + H+ [cytosol]

214. beta-glucuronidase reaction product export Desmethylalfentanil (AM14), periplasmatic
   Desmethylalfentanil (AM14) [cytosol] → Desmethylalfentanil (AM14) [periplasm]

215. Desmethylalfentanil (AM14) diffusion extracellular to periplasm
   Desmethylalfentanil (AM14) [extracellular space] ⇌ Desmethylalfentanil (AM14) [periplasm]

Subsystem: Transport, periplasmatic